ecHuman-isozyme (HanhanXioyoge/ECOMAP): Reactions with no subsystem (part 13 of 103)
Organism: Homo sapiens
23914 reactions and 2328 genes.

2691. Production of 3-Hydroxyoctadecanoylcarnitine (reversible)
   CoA + 3-Hydroxyoctadecanoyl Carnitine → L-carnitine + (S)-3-Hydroxyoctadecanoyl Coenzyme A  (cytosol)
   Genes: CPT1A

2692. Production of 3-Hydroxyoctadecanoylcarnitine
   L-carnitine + (S)-3-Hydroxyoctadecanoyl Coenzyme A → CoA + 3-Hydroxyoctadecanoyl Carnitine  (cytosol)
   Genes: CPT1C

2693. Production of 3-Hydroxyoctadecanoylcarnitine (reversible)
   CoA + 3-Hydroxyoctadecanoyl Carnitine → L-carnitine + (S)-3-Hydroxyoctadecanoyl Coenzyme A  (cytosol)
   Genes: CPT1C

2694. Production of 3-Hydroxyoctadecanoylcarnitine
   L-carnitine + (S)-3-Hydroxyoctadecanoyl Coenzyme A → CoA + 3-Hydroxyoctadecanoyl Carnitine  (cytosol)
   Genes: CPT1B

2695. Production of 3-Hydroxyoctadecanoylcarnitine (reversible)
   CoA + 3-Hydroxyoctadecanoyl Carnitine → L-carnitine + (S)-3-Hydroxyoctadecanoyl Coenzyme A  (cytosol)
   Genes: CPT1B

2696. Production of 3-Hydroxybytyryl Carnitinec
   (R)-3-hydroxybutanoyl-CoA + L-carnitine → CoA + 3-Hydroxy Butyryl Carnitine  (cytosol)
   Genes: CPT1A

2697. Production of 3-Hydroxybytyryl Carnitinec (reversible)
   CoA + 3-Hydroxy Butyryl Carnitine → (R)-3-hydroxybutanoyl-CoA + L-carnitine  (cytosol)
   Genes: CPT1A

2698. Production of 3-Hydroxybytyryl Carnitinec
   (R)-3-hydroxybutanoyl-CoA + L-carnitine → CoA + 3-Hydroxy Butyryl Carnitine  (cytosol)
   Genes: CPT1C

2699. Production of 3-Hydroxybytyryl Carnitinec (reversible)
   CoA + 3-Hydroxy Butyryl Carnitine → (R)-3-hydroxybutanoyl-CoA + L-carnitine  (cytosol)
   Genes: CPT1C

2700. Production of 3-Hydroxybytyryl Carnitinec
   (R)-3-hydroxybutanoyl-CoA + L-carnitine → CoA + 3-Hydroxy Butyryl Carnitine  (cytosol)
   Genes: CPT1B

2701. Production of 3-Hydroxybytyryl Carnitinec (reversible)
   CoA + 3-Hydroxy Butyryl Carnitine → (R)-3-hydroxybutanoyl-CoA + L-carnitine  (cytosol)
   Genes: CPT1B

2702. Production of Isovalerylcarnitine
   isovaleryl-CoA + L-carnitine → CoA + Isovaleryl Carnitine  (cytosol)
   Genes: CPT1A

2703. Production of Isovalerylcarnitine (reversible)
   CoA + Isovaleryl Carnitine → isovaleryl-CoA + L-carnitine  (cytosol)
   Genes: CPT1A

2704. Production of Isovalerylcarnitine
   isovaleryl-CoA + L-carnitine → CoA + Isovaleryl Carnitine  (cytosol)
   Genes: CPT1C

2705. Production of Isovalerylcarnitine (reversible)
   CoA + Isovaleryl Carnitine → isovaleryl-CoA + L-carnitine  (cytosol)
   Genes: CPT1C

2706. Production of Isovalerylcarnitine
   isovaleryl-CoA + L-carnitine → CoA + Isovaleryl Carnitine  (cytosol)
   Genes: CPT1B

2707. Production of Isovalerylcarnitine (reversible)
   CoA + Isovaleryl Carnitine → isovaleryl-CoA + L-carnitine  (cytosol)
   Genes: CPT1B

2708. Production of Tiglylcarnitine
   L-carnitine + tiglyl-CoA → CoA + Tiglyl Carnitine  (cytosol)
   Genes: CPT1A

2709. Production of Tiglylcarnitine (reversible)
   CoA + Tiglyl Carnitine → L-carnitine + tiglyl-CoA  (cytosol)
   Genes: CPT1A

2710. Production of Tiglylcarnitine
   L-carnitine + tiglyl-CoA → CoA + Tiglyl Carnitine  (cytosol)
   Genes: CPT1C

2711. Production of Tiglylcarnitine (reversible)
   CoA + Tiglyl Carnitine → L-carnitine + tiglyl-CoA  (cytosol)
   Genes: CPT1C

2712. Production of Tiglylcarnitine
   L-carnitine + tiglyl-CoA → CoA + Tiglyl Carnitine  (cytosol)
   Genes: CPT1B

2713. Production of Tiglylcarnitine (reversible)
   CoA + Tiglyl Carnitine → L-carnitine + tiglyl-CoA  (cytosol)
   Genes: CPT1B

2714. Production of Hexanoylcarnitine
   hexanoyl-CoA + L-carnitine → CoA + Hexanoyl Carnitine  (cytosol)
   Genes: CPT1A

2715. Production of Hexanoylcarnitine (reversible)
   CoA + Hexanoyl Carnitine → hexanoyl-CoA + L-carnitine  (cytosol)
   Genes: CPT1A

2716. Production of Hexanoylcarnitine
   hexanoyl-CoA + L-carnitine → CoA + Hexanoyl Carnitine  (cytosol)
   Genes: CPT1C

2717. Production of Hexanoylcarnitine (reversible)
   CoA + Hexanoyl Carnitine → hexanoyl-CoA + L-carnitine  (cytosol)
   Genes: CPT1C

2718. Production of Hexanoylcarnitine
   hexanoyl-CoA + L-carnitine → CoA + Hexanoyl Carnitine  (cytosol)
   Genes: CPT1B

2719. Production of Hexanoylcarnitine (reversible)
   CoA + Hexanoyl Carnitine → hexanoyl-CoA + L-carnitine  (cytosol)
   Genes: CPT1B

2720. Hexanoyl-CoA hydrolase, EC 3.1.2.2
   H2O + hexanoyl-CoA → CoA + H+ + hexanoic acid  (cytosol)
   Genes: ACOT12

2721. MAR00168_EXP_1, EC 6.2.1.2
   ATP + CoA + hexanoic acid → AMP + hexanoyl-CoA + PPi  (cytosol)
   Genes: ACSM3

2722. Formation of Hexanoyl-Glycine, EC 2.3.1.13
   glycine + hexanoyl-CoA → CoA + H+ + Hexanoyl-Glycine  (cytosol)
   Genes: GLYAT

2723. MAR00168_EXP_2, EC 6.2.1.2
   ATP + CoA + hexanoic acid → AMP + hexanoyl-CoA + PPi  (cytosol)
   Genes: ACSM2B

2724. MAR00168_EXP_3, EC 6.2.1.2
   ATP + CoA + hexanoic acid → AMP + hexanoyl-CoA + PPi  (cytosol)
   Genes: ACSM1

2725. MAR00168_EXP_4, EC 6.2.1.2
   ATP + CoA + hexanoic acid → AMP + hexanoyl-CoA + PPi  (cytosol)
   Genes: ACSM5

2726. MAR00168_EXP_5, EC 6.2.1.2
   ATP + CoA + hexanoic acid → AMP + hexanoyl-CoA + PPi  (cytosol)
   Genes: ACSM2A

2727. MAR00168_EXP_6, EC 6.2.1.2
   ATP + CoA + hexanoic acid → AMP + hexanoyl-CoA + PPi  (cytosol)
   Genes: ACSM4

2728. Formation of 5-Hydroxy-Hexanoate
   H+ + hexanoic acid + NADPH + O2 → H2O + NADP+ + 5-Hydroxyhexanoic Acid  (cytosol)

2729. Production of Adipoylcarnitine
   L-carnitine + Adipoyl Coenzyme A → CoA + Adipoyl Carnitine  (cytosol)
   Genes: CPT1A

2730. Production of Adipoylcarnitine (reversible)
   CoA + Adipoyl Carnitine → L-carnitine + Adipoyl Coenzyme A  (cytosol)
   Genes: CPT1A

2731. Production of Adipoylcarnitine
   L-carnitine + Adipoyl Coenzyme A → CoA + Adipoyl Carnitine  (cytosol)
   Genes: CPT1C

2732. Production of Adipoylcarnitine (reversible)
   CoA + Adipoyl Carnitine → L-carnitine + Adipoyl Coenzyme A  (cytosol)
   Genes: CPT1C

2733. Production of Adipoylcarnitine
   L-carnitine + Adipoyl Coenzyme A → CoA + Adipoyl Carnitine  (cytosol)
   Genes: CPT1B

2734. Production of Adipoylcarnitine (reversible)
   CoA + Adipoyl Carnitine → L-carnitine + Adipoyl Coenzyme A  (cytosol)
   Genes: CPT1B

2735. Production of Ocetenoylcarnitine
   L-carnitine + Octenoyl Coenzyme A → CoA + Octenoyl Carnitine  (cytosol)
   Genes: CPT1A

2736. Production of Ocetenoylcarnitine (reversible)
   CoA + Octenoyl Carnitine → L-carnitine + Octenoyl Coenzyme A  (cytosol)
   Genes: CPT1A

2737. Production of Ocetenoylcarnitine
   L-carnitine + Octenoyl Coenzyme A → CoA + Octenoyl Carnitine  (cytosol)
   Genes: CPT1C

2738. Production of Ocetenoylcarnitine (reversible)
   CoA + Octenoyl Carnitine → L-carnitine + Octenoyl Coenzyme A  (cytosol)
   Genes: CPT1C

2739. Production of Ocetenoylcarnitine
   L-carnitine + Octenoyl Coenzyme A → CoA + Octenoyl Carnitine  (cytosol)
   Genes: CPT1B

2740. Production of Ocetenoylcarnitine (reversible)
   CoA + Octenoyl Carnitine → L-carnitine + Octenoyl Coenzyme A  (cytosol)
   Genes: CPT1B

2741. Production of Suberylcarnitine
   L-carnitine + Suberyl Coenzyme A → CoA + Suberyl Carnitine  (cytosol)
   Genes: CPT1A

2742. Production of Suberylcarnitine (reversible)
   CoA + Suberyl Carnitine → L-carnitine + Suberyl Coenzyme A  (cytosol)
   Genes: CPT1A

2743. Production of Suberylcarnitine
   L-carnitine + Suberyl Coenzyme A → CoA + Suberyl Carnitine  (cytosol)
   Genes: CPT1C

2744. Production of Suberylcarnitine (reversible)
   CoA + Suberyl Carnitine → L-carnitine + Suberyl Coenzyme A  (cytosol)
   Genes: CPT1C

2745. Production of Suberylcarnitine
   L-carnitine + Suberyl Coenzyme A → CoA + Suberyl Carnitine  (cytosol)
   Genes: CPT1B

2746. Production of Suberylcarnitine (reversible)
   CoA + Suberyl Carnitine → L-carnitine + Suberyl Coenzyme A  (cytosol)
   Genes: CPT1B

2747. Formation of Dodecanedioyl Carnitine
   L-carnitine + Dodecanedioyl Coenzyme A → CoA + Dodecanedioyl Carnitine  (cytosol)
   Genes: CPT1A

2748. Formation of Dodecanedioyl Carnitine (reversible)
   CoA + Dodecanedioyl Carnitine → L-carnitine + Dodecanedioyl Coenzyme A  (cytosol)
   Genes: CPT1A

2749. Formation of Dodecanedioyl Carnitine
   L-carnitine + Dodecanedioyl Coenzyme A → CoA + Dodecanedioyl Carnitine  (cytosol)
   Genes: CPT1C

2750. Formation of Dodecanedioyl Carnitine (reversible)
   CoA + Dodecanedioyl Carnitine → L-carnitine + Dodecanedioyl Coenzyme A  (cytosol)
   Genes: CPT1C

2751. Formation of Dodecanedioyl Carnitine
   L-carnitine + Dodecanedioyl Coenzyme A → CoA + Dodecanedioyl Carnitine  (cytosol)
   Genes: CPT1B

2752. Formation of Dodecanedioyl Carnitine (reversible)
   CoA + Dodecanedioyl Carnitine → L-carnitine + Dodecanedioyl Coenzyme A  (cytosol)
   Genes: CPT1B

2753. Succ->C4Dcc
   L-carnitine + succinyl-CoA → CoA + Succinyl Carnitine  (cytosol)
   Genes: CPT1A

2754. Succ->C4Dcc (reversible)
   CoA + Succinyl Carnitine → L-carnitine + succinyl-CoA  (cytosol)
   Genes: CPT1A

2755. Succ->C4Dcc
   L-carnitine + succinyl-CoA → CoA + Succinyl Carnitine  (cytosol)
   Genes: CPT1C

2756. Succ->C4Dcc (reversible)
   CoA + Succinyl Carnitine → L-carnitine + succinyl-CoA  (cytosol)
   Genes: CPT1C

2757. Succ->C4Dcc
   L-carnitine + succinyl-CoA → CoA + Succinyl Carnitine  (cytosol)
   Genes: CPT1B

2758. Succ->C4Dcc (reversible)
   CoA + Succinyl Carnitine → L-carnitine + succinyl-CoA  (cytosol)
   Genes: CPT1B

2759. Production of Glutaryl Carnitine
   glutaryl-CoA + H+ + L-carnitine → CoA + Glutaryl Carnitine  (cytosol)
   Genes: CPT1A

2760. Production of Glutaryl Carnitine (reversible)
   CoA + Glutaryl Carnitine → glutaryl-CoA + H+ + L-carnitine  (cytosol)
   Genes: CPT1A

2761. Production of Glutaryl Carnitine
   glutaryl-CoA + H+ + L-carnitine → CoA + Glutaryl Carnitine  (cytosol)
   Genes: CPT1C

2762. Production of Glutaryl Carnitine (reversible)
   CoA + Glutaryl Carnitine → glutaryl-CoA + H+ + L-carnitine  (cytosol)
   Genes: CPT1C

2763. Production of Glutaryl Carnitine
   glutaryl-CoA + H+ + L-carnitine → CoA + Glutaryl Carnitine  (cytosol)
   Genes: CPT1B

2764. Production of Glutaryl Carnitine (reversible)
   CoA + Glutaryl Carnitine → glutaryl-CoA + H+ + L-carnitine  (cytosol)
   Genes: CPT1B

2765. (3-Hydroxyisovalerylcoa->3-Hydroxyisovalerylcarnitine)
   L-carnitine + 3-Hydroxyisovaleryl Coenzyme A → CoA + 3-Hydroxy-Isovaleryl Carnitine  (cytosol)
   Genes: CPT1A

2766. (3-Hydroxyisovalerylcoa->3-Hydroxyisovalerylcarnitine) (reversible)
   CoA + 3-Hydroxy-Isovaleryl Carnitine → L-carnitine + 3-Hydroxyisovaleryl Coenzyme A  (cytosol)
   Genes: CPT1A

2767. (3-Hydroxyisovalerylcoa->3-Hydroxyisovalerylcarnitine)
   L-carnitine + 3-Hydroxyisovaleryl Coenzyme A → CoA + 3-Hydroxy-Isovaleryl Carnitine  (cytosol)
   Genes: CPT1C

2768. (3-Hydroxyisovalerylcoa->3-Hydroxyisovalerylcarnitine) (reversible)
   CoA + 3-Hydroxy-Isovaleryl Carnitine → L-carnitine + 3-Hydroxyisovaleryl Coenzyme A  (cytosol)
   Genes: CPT1C

2769. (3-Hydroxyisovalerylcoa->3-Hydroxyisovalerylcarnitine)
   L-carnitine + 3-Hydroxyisovaleryl Coenzyme A → CoA + 3-Hydroxy-Isovaleryl Carnitine  (cytosol)
   Genes: CPT1B

2770. (3-Hydroxyisovalerylcoa->3-Hydroxyisovalerylcarnitine) (reversible)
   CoA + 3-Hydroxy-Isovaleryl Carnitine → L-carnitine + 3-Hydroxyisovaleryl Coenzyme A  (cytosol)
   Genes: CPT1B

2771. Transport of 11-Octadecenoyl Carnitine into the Mitochondrial Matrix
   L-carnitine + 11-Octadecenoyl Coenzyme A → CoA + 11-Octadecenoyl Carnitine  (cytosol)
   Genes: CPT1A

2772. Transport of 11-Octadecenoyl Carnitine into the Mitochondrial Matrix (reversible)
   CoA + 11-Octadecenoyl Carnitine → L-carnitine + 11-Octadecenoyl Coenzyme A  (cytosol)
   Genes: CPT1A

2773. Transport of 11-Octadecenoyl Carnitine into the Mitochondrial Matrix
   L-carnitine + 11-Octadecenoyl Coenzyme A → CoA + 11-Octadecenoyl Carnitine  (cytosol)
   Genes: CPT1C

2774. Transport of 11-Octadecenoyl Carnitine into the Mitochondrial Matrix (reversible)
   CoA + 11-Octadecenoyl Carnitine → L-carnitine + 11-Octadecenoyl Coenzyme A  (cytosol)
   Genes: CPT1C

2775. Transport of 11-Octadecenoyl Carnitine into the Mitochondrial Matrix
   L-carnitine + 11-Octadecenoyl Coenzyme A → CoA + 11-Octadecenoyl Carnitine  (cytosol)
   Genes: CPT1B

2776. Transport of 11-Octadecenoyl Carnitine into the Mitochondrial Matrix (reversible)
   CoA + 11-Octadecenoyl Carnitine → L-carnitine + 11-Octadecenoyl Coenzyme A  (cytosol)
   Genes: CPT1B

2777. Transport of Octadecenoyl Coenzyme A into Mitochondrial Matrix
   L-carnitine + Octadecenoyl Coenzyme A → CoA + Octadecenoyl Carnitine (Hypothetical, Position Of Double Bond Unknown)  (cytosol)
   Genes: CPT1A

2778. Transport of Octadecenoyl Coenzyme A into Mitochondrial Matrix (reversible)
   CoA + Octadecenoyl Carnitine (Hypothetical, Position Of Double Bond Unknown) → L-carnitine + Octadecenoyl Coenzyme A  (cytosol)
   Genes: CPT1A

2779. Transport of Octadecenoyl Coenzyme A into Mitochondrial Matrix
   L-carnitine + Octadecenoyl Coenzyme A → CoA + Octadecenoyl Carnitine (Hypothetical, Position Of Double Bond Unknown)  (cytosol)
   Genes: CPT1C

2780. Transport of Octadecenoyl Coenzyme A into Mitochondrial Matrix (reversible)
   CoA + Octadecenoyl Carnitine (Hypothetical, Position Of Double Bond Unknown) → L-carnitine + Octadecenoyl Coenzyme A  (cytosol)
   Genes: CPT1C

2781. Transport of Octadecenoyl Coenzyme A into Mitochondrial Matrix
   L-carnitine + Octadecenoyl Coenzyme A → CoA + Octadecenoyl Carnitine (Hypothetical, Position Of Double Bond Unknown)  (cytosol)
   Genes: CPT1B

2782. Transport of Octadecenoyl Coenzyme A into Mitochondrial Matrix (reversible)
   CoA + Octadecenoyl Carnitine (Hypothetical, Position Of Double Bond Unknown) → L-carnitine + Octadecenoyl Coenzyme A  (cytosol)
   Genes: CPT1B

2783. MAR08419
   2(S),6-dimethyl-heptanoyl-CoA + L-carnitine → 2,6-dimethylheptanoyl-carnitine + CoA  (cytosol)

2784. (reversible)
   2,6-dimethylheptanoyl-carnitine + CoA → 2(S),6-dimethyl-heptanoyl-CoA + L-carnitine  (cytosol)

2785. Fatty Acyl Coenzyme A Desaturase (N-C18:1CoA -> N-C18:2CoA), EC 1.14.19.1
   H+ + NADH + O2 + 11-Octadecenoyl Coenzyme A → (6Z,9Z)-octadecadienoyl-CoA + 2 H2O + NAD+  (cytosol)
   Genes: FADS2

2786. Formation of Suberyl-Glycine, EC 2.3.1.13
   glycine + Suberyl Coenzyme A → CoA + H+ + Suberyl-Glycine  (cytosol)
   Genes: GLYAT

2787. MAR00393_EXP_3, EC 6.2.1.3
   12,15,18,21-tetracosatetraenoic acid + ATP + CoA → 12,15,18,21-tetracosatetraenoyl-CoA + AMP + PPi  (cytosol)
   Genes: ACSL3

2788. MAR00393_EXP_4, EC 6.2.1.3
   12,15,18,21-tetracosatetraenoic acid + ATP + CoA → 12,15,18,21-tetracosatetraenoyl-CoA + AMP + PPi  (cytosol)
   Genes: ACSBG2

2789. MAR00393_EXP_5, EC 6.2.1.3
   12,15,18,21-tetracosatetraenoic acid + ATP + CoA → 12,15,18,21-tetracosatetraenoyl-CoA + AMP + PPi  (cytosol)
   Genes: SLC27A2

2790. MAR00393_EXP_6, EC 6.2.1.3
   12,15,18,21-tetracosatetraenoic acid + ATP + CoA → 12,15,18,21-tetracosatetraenoyl-CoA + AMP + PPi  (cytosol)
   Genes: ACSL1

2791. MAR00393_EXP_7, EC 6.2.1.3
   12,15,18,21-tetracosatetraenoic acid + ATP + CoA → 12,15,18,21-tetracosatetraenoyl-CoA + AMP + PPi  (cytosol)
   Genes: ACSL6

2792. MAR00393_EXP_8, EC 6.2.1.3
   12,15,18,21-tetracosatetraenoic acid + ATP + CoA → 12,15,18,21-tetracosatetraenoyl-CoA + AMP + PPi  (cytosol)
   Genes: ACSL5

2793. MAR00437_EXP_3, EC 6.2.1.3
   10,13,16-docosatriynoic acid + ATP + CoA → 10,13,16-docosatrienoyl-CoA + AMP + PPi  (cytosol)
   Genes: ACSL3

2794. MAR00437_EXP_4, EC 6.2.1.3
   10,13,16-docosatriynoic acid + ATP + CoA → 10,13,16-docosatrienoyl-CoA + AMP + PPi  (cytosol)
   Genes: ACSBG2

2795. MAR00437_EXP_5, EC 6.2.1.3
   10,13,16-docosatriynoic acid + ATP + CoA → 10,13,16-docosatrienoyl-CoA + AMP + PPi  (cytosol)
   Genes: SLC27A2

2796. MAR00437_EXP_6, EC 6.2.1.3
   10,13,16-docosatriynoic acid + ATP + CoA → 10,13,16-docosatrienoyl-CoA + AMP + PPi  (cytosol)
   Genes: ACSL1

2797. MAR00437_EXP_7, EC 6.2.1.3
   10,13,16-docosatriynoic acid + ATP + CoA → 10,13,16-docosatrienoyl-CoA + AMP + PPi  (cytosol)
   Genes: ACSL6

2798. MAR00437_EXP_8, EC 6.2.1.3
   10,13,16-docosatriynoic acid + ATP + CoA → 10,13,16-docosatrienoyl-CoA + AMP + PPi  (cytosol)
   Genes: ACSL5

2799. MAR02421_EXP_2, EC 1.3.1.93
   H+ + NADPH + trans,cis,cis,cis-2,10,13,16-docosatetraenoyl-CoA → 10,13,16-docosatrienoyl-CoA + NADP+  (cytosol)
   Genes: TECRL

2800. MAR02419_EXP_2, EC 4.2.1.134
   3(S)-hydroxy-10,13,16-all-cis-docosatrienoyl-CoA → H2O + trans,cis,cis,cis-2,10,13,16-docosatetraenoyl-CoA  (cytosol)
   Genes: HIGD2A

2801. MAR02419_EXP_3, EC 4.2.1.134
   3(S)-hydroxy-10,13,16-all-cis-docosatrienoyl-CoA → H2O + trans,cis,cis,cis-2,10,13,16-docosatetraenoyl-CoA  (cytosol)
   Genes: HACD1

2802. MAR02419_EXP_4, EC 4.2.1.134
   3(S)-hydroxy-10,13,16-all-cis-docosatrienoyl-CoA → H2O + trans,cis,cis,cis-2,10,13,16-docosatetraenoyl-CoA  (cytosol)
   Genes: HACD4

2803. MAR02419_EXP_5, EC 4.2.1.134
   3(S)-hydroxy-10,13,16-all-cis-docosatrienoyl-CoA → H2O + trans,cis,cis,cis-2,10,13,16-docosatetraenoyl-CoA  (cytosol)
   Genes: HACD2

2804. Fatty-Acyl Coenzyme A Elongation (N-C18:3CoA), EC 2.3.1.86
   gamma-linolenoyl-CoA + 5 H+ + malonyl-CoA + 4 NADPH + O2 → CO2 + CoA + dihomo-gamma-linolenoyl-CoA + 3 H2O + 4 NADP+  (cytosol)
   Genes: ELOVL2

2805. MAR02371_EXP_1, EC 2.3.1.199
   gamma-linolenoyl-CoA + H+ + malonyl-CoA → 3-oxo-dihomo-gamma-linolenoyl-CoA + CO2 + CoA  (cytosol)
   Genes: ELOVL5

2806. MAR02374
   3-oxo-dihomo-gamma-linolenoyl-CoA + H+ + NADPH → 3(S)-hydroxy-dihomo-gamma-linolenoyl-CoA + NADP+  (cytosol)

2807. MAR02376
   3(S)-hydroxy-dihomo-gamma-linolenoyl-CoA → H2O + trans-2-cis,cis,cis-8,11,14-eicosatetraenoyl-CoA  (cytosol)

2808. MAR02378_EXP_1, EC 1.3.1.93
   H+ + NADPH + trans-2-cis,cis,cis-8,11,14-eicosatetraenoyl-CoA → dihomo-gamma-linolenoyl-CoA + NADP+  (cytosol)
   Genes: TECR

2809. MAR02378_EXP_2, EC 1.3.1.93
   H+ + NADPH + trans-2-cis,cis,cis-8,11,14-eicosatetraenoyl-CoA → dihomo-gamma-linolenoyl-CoA + NADP+  (cytosol)
   Genes: TECRL

2810. MAR02371_EXP_2, EC 2.3.1.199
   gamma-linolenoyl-CoA + H+ + malonyl-CoA → 3-oxo-dihomo-gamma-linolenoyl-CoA + CO2 + CoA  (cytosol)
   Genes: ELOVL1

2811. MAR02371_EXP_3, EC 2.3.1.199
   gamma-linolenoyl-CoA + H+ + malonyl-CoA → 3-oxo-dihomo-gamma-linolenoyl-CoA + CO2 + CoA  (cytosol)
   Genes: ELOVL4

2812. MAR02371_EXP_4, EC 2.3.1.199
   gamma-linolenoyl-CoA + H+ + malonyl-CoA → 3-oxo-dihomo-gamma-linolenoyl-CoA + CO2 + CoA  (cytosol)
   Genes: ELOVL3

2813. MAR02371_EXP_5, EC 2.3.1.199
   gamma-linolenoyl-CoA + H+ + malonyl-CoA → 3-oxo-dihomo-gamma-linolenoyl-CoA + CO2 + CoA  (cytosol)
   Genes: ELOVL7

2814. MAR02371_EXP_6, EC 2.3.1.199
   gamma-linolenoyl-CoA + H+ + malonyl-CoA → 3-oxo-dihomo-gamma-linolenoyl-CoA + CO2 + CoA  (cytosol)
   Genes: ELOVL6

2815. MAR02371_EXP_7, EC 2.3.1.199
   gamma-linolenoyl-CoA + H+ + malonyl-CoA → 3-oxo-dihomo-gamma-linolenoyl-CoA + CO2 + CoA  (cytosol)
   Genes: ELOVL2

2816. MAR00405_EXP_6, EC 6.2.1.3
   ATP + CoA + dihomo-gamma-linolenate → AMP + dihomo-gamma-linolenoyl-CoA + PPi  (cytosol)
   Genes: ACSL1

2817. MAR00405_EXP_7, EC 6.2.1.3
   ATP + CoA + dihomo-gamma-linolenate → AMP + dihomo-gamma-linolenoyl-CoA + PPi  (cytosol)
   Genes: ACSL6

2818. MAR00405_EXP_8, EC 6.2.1.3
   ATP + CoA + dihomo-gamma-linolenate → AMP + dihomo-gamma-linolenoyl-CoA + PPi  (cytosol)
   Genes: ACSL5

2819. MAR01388_EXP_1, EC 1.13.11.33
   dihomo-gamma-linolenate + O2 → 15-HpETrE  (cytosol)
   Genes: ALOX15

2820. (reversible)
   15-HpETrE + 2 H+ → 15(S)-HETrE + H2O  (cytosol)

2821. MAR01389
   15(S)-HETrE + H2O → 15-HpETrE + 2 H+  (cytosol)

2822. MAR01388_EXP_2, EC 1.13.11.33
   dihomo-gamma-linolenate + O2 → 15-HpETrE  (cytosol)
   Genes: ALOX15B

2823. MAR01390_EXP_1, EC 1.14.99.1
   dihomo-gamma-linolenate + 2 O2 → prostaglandin G1  (cytosol)
   Genes: PTGS2

2824. MAR01390_EXP_2, EC 1.14.99.1
   dihomo-gamma-linolenate + 2 O2 → prostaglandin G1  (cytosol)
   Genes: PTGS1

2825. MAR00401_EXP_6, EC 6.2.1.3
   ATP + CoA + gamma-linolenate → AMP + gamma-linolenoyl-CoA + PPi  (cytosol)
   Genes: ACSL1

2826. MAR00401_EXP_7, EC 6.2.1.3
   ATP + CoA + gamma-linolenate → AMP + gamma-linolenoyl-CoA + PPi  (cytosol)
   Genes: ACSL6

2827. MAR00401_EXP_8, EC 6.2.1.3
   ATP + CoA + gamma-linolenate → AMP + gamma-linolenoyl-CoA + PPi  (cytosol)
   Genes: ACSL5

2828. MAR00385_EXP_3, EC 6.2.1.3
   13,16,19-docosatrienoic acid + ATP + CoA → 13,16,19-docosatrienoyl-CoA + AMP + PPi  (cytosol)
   Genes: ACSL3

2829. MAR00385_EXP_4, EC 6.2.1.3
   13,16,19-docosatrienoic acid + ATP + CoA → 13,16,19-docosatrienoyl-CoA + AMP + PPi  (cytosol)
   Genes: ACSBG2

2830. MAR00385_EXP_5, EC 6.2.1.3
   13,16,19-docosatrienoic acid + ATP + CoA → 13,16,19-docosatrienoyl-CoA + AMP + PPi  (cytosol)
   Genes: SLC27A2

2831. MAR00385_EXP_6, EC 6.2.1.3
   13,16,19-docosatrienoic acid + ATP + CoA → 13,16,19-docosatrienoyl-CoA + AMP + PPi  (cytosol)
   Genes: ACSL1

2832. MAR00385_EXP_7, EC 6.2.1.3
   13,16,19-docosatrienoic acid + ATP + CoA → 13,16,19-docosatrienoyl-CoA + AMP + PPi  (cytosol)
   Genes: ACSL6

2833. MAR00385_EXP_8, EC 6.2.1.3
   13,16,19-docosatrienoic acid + ATP + CoA → 13,16,19-docosatrienoyl-CoA + AMP + PPi  (cytosol)
   Genes: ACSL5

2834. MAR02543_EXP_2, EC 1.3.1.93
   H+ + NADPH + trans,cis,cis,cis-2,13,16,19-docosatetraenoyl-CoA → 13,16,19-docosatrienoyl-CoA + NADP+  (cytosol)
   Genes: TECRL

2835. MAR02542_EXP_2, EC 4.2.1.134
   3(S)-hydroxy-docosa-13,16,19-all-cis-trienoyl-CoA → H2O + trans,cis,cis,cis-2,13,16,19-docosatetraenoyl-CoA  (cytosol)
   Genes: HIGD2A

2836. MAR02542_EXP_3, EC 4.2.1.134
   3(S)-hydroxy-docosa-13,16,19-all-cis-trienoyl-CoA → H2O + trans,cis,cis,cis-2,13,16,19-docosatetraenoyl-CoA  (cytosol)
   Genes: HACD1

2837. MAR02542_EXP_4, EC 4.2.1.134
   3(S)-hydroxy-docosa-13,16,19-all-cis-trienoyl-CoA → H2O + trans,cis,cis,cis-2,13,16,19-docosatetraenoyl-CoA  (cytosol)
   Genes: HACD4

2838. MAR02542_EXP_5, EC 4.2.1.134
   3(S)-hydroxy-docosa-13,16,19-all-cis-trienoyl-CoA → H2O + trans,cis,cis,cis-2,13,16,19-docosatetraenoyl-CoA  (cytosol)
   Genes: HACD2

2839. MAR00381_EXP_4, EC 6.2.1.3
   (11Z,14Z,17Z)-eicosatrienoic acid + ATP + CoA → (11Z,14Z,17Z)-eicosatrienoyl-CoA + AMP + PPi  (cytosol)
   Genes: ACSBG2

2840. MAR00381_EXP_5, EC 6.2.1.3
   (11Z,14Z,17Z)-eicosatrienoic acid + ATP + CoA → (11Z,14Z,17Z)-eicosatrienoyl-CoA + AMP + PPi  (cytosol)
   Genes: SLC27A2

2841. MAR00381_EXP_6, EC 6.2.1.3
   (11Z,14Z,17Z)-eicosatrienoic acid + ATP + CoA → (11Z,14Z,17Z)-eicosatrienoyl-CoA + AMP + PPi  (cytosol)
   Genes: ACSL1

2842. MAR00381_EXP_7, EC 6.2.1.3
   (11Z,14Z,17Z)-eicosatrienoic acid + ATP + CoA → (11Z,14Z,17Z)-eicosatrienoyl-CoA + AMP + PPi  (cytosol)
   Genes: ACSL6

2843. MAR00381_EXP_8, EC 6.2.1.3
   (11Z,14Z,17Z)-eicosatrienoic acid + ATP + CoA → (11Z,14Z,17Z)-eicosatrienoyl-CoA + AMP + PPi  (cytosol)
   Genes: ACSL5

2844. MAR02399_EXP_3, EC 4.2.1.134
   3(S)-hydroxy-tetracosa-12,15,18,21-all-cis-tetraenoyl-CoA → 2-trans-9,12,15,18-all-cis-tetracosapentaenoyl-CoA + H2O  (cytosol)
   Genes: HACD1

2845. MAR02399_EXP_4, EC 4.2.1.134
   3(S)-hydroxy-tetracosa-12,15,18,21-all-cis-tetraenoyl-CoA → 2-trans-9,12,15,18-all-cis-tetracosapentaenoyl-CoA + H2O  (cytosol)
   Genes: HACD4

2846. MAR02399_EXP_5, EC 4.2.1.134
   3(S)-hydroxy-tetracosa-12,15,18,21-all-cis-tetraenoyl-CoA → 2-trans-9,12,15,18-all-cis-tetracosapentaenoyl-CoA + H2O  (cytosol)
   Genes: HACD2

2847. MAR02526_EXP_1, EC 4.2.1.134
   3(S)-hydroxy-tetracosa-12,15,18,21-all-cis-tetraenoyl-CoA → H2O + trans,cis,cis,cis,cis-2,12,15,18,21-tetracosapentaenoyl-CoA  (cytosol)
   Genes: HACD3

2848. MAR02528_EXP_1, EC 1.3.1.93
   H+ + NADPH + trans,cis,cis,cis,cis-2,12,15,18,21-tetracosapentaenoyl-CoA → 12,15,18,21-tetracosatetraenoyl-CoA + NADP+  (cytosol)
   Genes: TECR

2849. MAR02528_EXP_2, EC 1.3.1.93
   H+ + NADPH + trans,cis,cis,cis,cis-2,12,15,18,21-tetracosapentaenoyl-CoA → 12,15,18,21-tetracosatetraenoyl-CoA + NADP+  (cytosol)
   Genes: TECRL

2850. MAR02526_EXP_2, EC 4.2.1.134
   3(S)-hydroxy-tetracosa-12,15,18,21-all-cis-tetraenoyl-CoA → H2O + trans,cis,cis,cis,cis-2,12,15,18,21-tetracosapentaenoyl-CoA  (cytosol)
   Genes: HIGD2A

2851. MAR02526_EXP_3, EC 4.2.1.134
   3(S)-hydroxy-tetracosa-12,15,18,21-all-cis-tetraenoyl-CoA → H2O + trans,cis,cis,cis,cis-2,12,15,18,21-tetracosapentaenoyl-CoA  (cytosol)
   Genes: HACD1

2852. MAR02526_EXP_4, EC 4.2.1.134
   3(S)-hydroxy-tetracosa-12,15,18,21-all-cis-tetraenoyl-CoA → H2O + trans,cis,cis,cis,cis-2,12,15,18,21-tetracosapentaenoyl-CoA  (cytosol)
   Genes: HACD4

2853. MAR02526_EXP_5, EC 4.2.1.134
   3(S)-hydroxy-tetracosa-12,15,18,21-all-cis-tetraenoyl-CoA → H2O + trans,cis,cis,cis,cis-2,12,15,18,21-tetracosapentaenoyl-CoA  (cytosol)
   Genes: HACD2

2854. MAR00389_EXP_3, EC 6.2.1.3
   10,13,16,19-docosatetraenoic acid + ATP + CoA → 10,13,16,19-docosatetraenoyl-CoA + AMP + PPi  (cytosol)
   Genes: ACSL3

2855. MAR00389_EXP_4, EC 6.2.1.3
   10,13,16,19-docosatetraenoic acid + ATP + CoA → 10,13,16,19-docosatetraenoyl-CoA + AMP + PPi  (cytosol)
   Genes: ACSBG2

2856. MAR00389_EXP_5, EC 6.2.1.3
   10,13,16,19-docosatetraenoic acid + ATP + CoA → 10,13,16,19-docosatetraenoyl-CoA + AMP + PPi  (cytosol)
   Genes: SLC27A2

2857. MAR00389_EXP_6, EC 6.2.1.3
   10,13,16,19-docosatetraenoic acid + ATP + CoA → 10,13,16,19-docosatetraenoyl-CoA + AMP + PPi  (cytosol)
   Genes: ACSL1

2858. MAR00389_EXP_7, EC 6.2.1.3
   10,13,16,19-docosatetraenoic acid + ATP + CoA → 10,13,16,19-docosatetraenoyl-CoA + AMP + PPi  (cytosol)
   Genes: ACSL6

2859. MAR00389_EXP_8, EC 6.2.1.3
   10,13,16,19-docosatetraenoic acid + ATP + CoA → 10,13,16,19-docosatetraenoyl-CoA + AMP + PPi  (cytosol)
   Genes: ACSL5

2860. MAR02520_EXP_2, EC 1.3.1.93
   H+ + NADPH + trans,cis,cis,cis,cis-2,10,13,16,19-docosapentaenoyl-CoA → 10,13,16,19-docosatetraenoyl-CoA + NADP+  (cytosol)
   Genes: TECRL

2861. MAR02518_EXP_2, EC 4.2.1.134
   3(S)-hydroxy-docosa-10,13,16,19-all-cis-tetraenoyl-CoA → H2O + trans,cis,cis,cis,cis-2,10,13,16,19-docosapentaenoyl-CoA  (cytosol)
   Genes: HIGD2A

2862. MAR02518_EXP_3, EC 4.2.1.134
   3(S)-hydroxy-docosa-10,13,16,19-all-cis-tetraenoyl-CoA → H2O + trans,cis,cis,cis,cis-2,10,13,16,19-docosapentaenoyl-CoA  (cytosol)
   Genes: HACD1

2863. MAR02518_EXP_4, EC 4.2.1.134
   3(S)-hydroxy-docosa-10,13,16,19-all-cis-tetraenoyl-CoA → H2O + trans,cis,cis,cis,cis-2,10,13,16,19-docosapentaenoyl-CoA  (cytosol)
   Genes: HACD4

2864. MAR02518_EXP_5, EC 4.2.1.134
   3(S)-hydroxy-docosa-10,13,16,19-all-cis-tetraenoyl-CoA → H2O + trans,cis,cis,cis,cis-2,10,13,16,19-docosapentaenoyl-CoA  (cytosol)
   Genes: HACD2

2865. Fatty-Acyl Coenzyme A Elongation (N-C20:4CoA), EC 2.3.1.86
   (6Z,9Z,12Z,15Z)-octadecatetraenoyl-CoA + 5 H+ + malonyl-CoA + 4 NADPH + O2 → (8Z,11Z,14Z,17Z)-eicosatetraenoyl-CoA + CO2 + CoA + 3 H2O + 4 NADP+  (cytosol)
   Genes: ELOVL2

2866. MAR02475_EXP_1, EC 2.3.1.199
   (6Z,9Z,12Z,15Z)-octadecatetraenoyl-CoA + H+ + malonyl-CoA → 3-keto-eicosa-8,11,14,17-all-cis-tetraenoyl-CoA + CO2 + CoA  (cytosol)
   Genes: ELOVL5

2867. MAR02478, EC 1.1.1.330
   3-keto-eicosa-8,11,14,17-all-cis-tetraenoyl-CoA + H+ + NADPH → 3(S)-hydroxy-all-cis-8,11,14,17-eicosatetraenoyl-CoA + NADP+  (cytosol)
   Genes: HSD17B12

2868. MAR02480_EXP_1, EC 4.2.1.134
   3(S)-hydroxy-all-cis-8,11,14,17-eicosatetraenoyl-CoA → eicosa-(2E,8Z,11Z,14Z,17Z)-pentaenoyl-CoA + H2O  (cytosol)
   Genes: HACD3

2869. MAR02482_EXP_1, EC 1.3.1.93
   eicosa-(2E,8Z,11Z,14Z,17Z)-pentaenoyl-CoA + H+ + NADPH → (8Z,11Z,14Z,17Z)-eicosatetraenoyl-CoA + NADP+  (cytosol)
   Genes: TECR

2870. MAR02482_EXP_2, EC 1.3.1.93
   eicosa-(2E,8Z,11Z,14Z,17Z)-pentaenoyl-CoA + H+ + NADPH → (8Z,11Z,14Z,17Z)-eicosatetraenoyl-CoA + NADP+  (cytosol)
   Genes: TECRL

2871. MAR02480_EXP_2, EC 4.2.1.134
   3(S)-hydroxy-all-cis-8,11,14,17-eicosatetraenoyl-CoA → eicosa-(2E,8Z,11Z,14Z,17Z)-pentaenoyl-CoA + H2O  (cytosol)
   Genes: HIGD2A

2872. MAR02480_EXP_3, EC 4.2.1.134
   3(S)-hydroxy-all-cis-8,11,14,17-eicosatetraenoyl-CoA → eicosa-(2E,8Z,11Z,14Z,17Z)-pentaenoyl-CoA + H2O  (cytosol)
   Genes: HACD1

2873. MAR02480_EXP_4, EC 4.2.1.134
   3(S)-hydroxy-all-cis-8,11,14,17-eicosatetraenoyl-CoA → eicosa-(2E,8Z,11Z,14Z,17Z)-pentaenoyl-CoA + H2O  (cytosol)
   Genes: HACD4

2874. MAR02480_EXP_5, EC 4.2.1.134
   3(S)-hydroxy-all-cis-8,11,14,17-eicosatetraenoyl-CoA → eicosa-(2E,8Z,11Z,14Z,17Z)-pentaenoyl-CoA + H2O  (cytosol)
   Genes: HACD2

2875. MAR02475_EXP_2, EC 2.3.1.199
   (6Z,9Z,12Z,15Z)-octadecatetraenoyl-CoA + H+ + malonyl-CoA → 3-keto-eicosa-8,11,14,17-all-cis-tetraenoyl-CoA + CO2 + CoA  (cytosol)
   Genes: ELOVL1

2876. MAR02475_EXP_3, EC 2.3.1.199
   (6Z,9Z,12Z,15Z)-octadecatetraenoyl-CoA + H+ + malonyl-CoA → 3-keto-eicosa-8,11,14,17-all-cis-tetraenoyl-CoA + CO2 + CoA  (cytosol)
   Genes: ELOVL4

2877. MAR02475_EXP_4, EC 2.3.1.199
   (6Z,9Z,12Z,15Z)-octadecatetraenoyl-CoA + H+ + malonyl-CoA → 3-keto-eicosa-8,11,14,17-all-cis-tetraenoyl-CoA + CO2 + CoA  (cytosol)
   Genes: ELOVL3

2878. MAR02475_EXP_5, EC 2.3.1.199
   (6Z,9Z,12Z,15Z)-octadecatetraenoyl-CoA + H+ + malonyl-CoA → 3-keto-eicosa-8,11,14,17-all-cis-tetraenoyl-CoA + CO2 + CoA  (cytosol)
   Genes: ELOVL7

2879. MAR02475_EXP_6, EC 2.3.1.199
   (6Z,9Z,12Z,15Z)-octadecatetraenoyl-CoA + H+ + malonyl-CoA → 3-keto-eicosa-8,11,14,17-all-cis-tetraenoyl-CoA + CO2 + CoA  (cytosol)
   Genes: ELOVL6

2880. MAR02475_EXP_7, EC 2.3.1.199
   (6Z,9Z,12Z,15Z)-octadecatetraenoyl-CoA + H+ + malonyl-CoA → 3-keto-eicosa-8,11,14,17-all-cis-tetraenoyl-CoA + CO2 + CoA  (cytosol)
   Genes: ELOVL2

2881. MAR00373_EXP_3, EC 6.2.1.3
   (6Z,9Z,12Z,15Z,18Z,21Z)-THA + ATP + CoA → (6Z,9Z,12Z,15Z,18Z,21Z)-tetracosahexaenoyl-CoA + AMP + PPi  (cytosol)
   Genes: ACSL3

2882. MAR00373_EXP_4, EC 6.2.1.3
   (6Z,9Z,12Z,15Z,18Z,21Z)-THA + ATP + CoA → (6Z,9Z,12Z,15Z,18Z,21Z)-tetracosahexaenoyl-CoA + AMP + PPi  (cytosol)
   Genes: ACSBG2

2883. MAR00373_EXP_5, EC 6.2.1.3
   (6Z,9Z,12Z,15Z,18Z,21Z)-THA + ATP + CoA → (6Z,9Z,12Z,15Z,18Z,21Z)-tetracosahexaenoyl-CoA + AMP + PPi  (cytosol)
   Genes: SLC27A2

2884. MAR00373_EXP_6, EC 6.2.1.3
   (6Z,9Z,12Z,15Z,18Z,21Z)-THA + ATP + CoA → (6Z,9Z,12Z,15Z,18Z,21Z)-tetracosahexaenoyl-CoA + AMP + PPi  (cytosol)
   Genes: ACSL1

2885. MAR00373_EXP_7, EC 6.2.1.3
   (6Z,9Z,12Z,15Z,18Z,21Z)-THA + ATP + CoA → (6Z,9Z,12Z,15Z,18Z,21Z)-tetracosahexaenoyl-CoA + AMP + PPi  (cytosol)
   Genes: ACSL6

2886. MAR00373_EXP_8, EC 6.2.1.3
   (6Z,9Z,12Z,15Z,18Z,21Z)-THA + ATP + CoA → (6Z,9Z,12Z,15Z,18Z,21Z)-tetracosahexaenoyl-CoA + AMP + PPi  (cytosol)
   Genes: ACSL5

2887. MAR00369_EXP_3, EC 6.2.1.3
   (9Z,12Z,15Z,18Z,21Z)-TPA + ATP + CoA → (9Z,12Z,15Z,18Z,21Z)-tetracosapentaenoyl-CoA + AMP + PPi  (cytosol)
   Genes: ACSL3

2888. MAR00369_EXP_4, EC 6.2.1.3
   (9Z,12Z,15Z,18Z,21Z)-TPA + ATP + CoA → (9Z,12Z,15Z,18Z,21Z)-tetracosapentaenoyl-CoA + AMP + PPi  (cytosol)
   Genes: ACSBG2

2889. MAR00369_EXP_5, EC 6.2.1.3
   (9Z,12Z,15Z,18Z,21Z)-TPA + ATP + CoA → (9Z,12Z,15Z,18Z,21Z)-tetracosapentaenoyl-CoA + AMP + PPi  (cytosol)
   Genes: SLC27A2

2890. MAR00369_EXP_6, EC 6.2.1.3
   (9Z,12Z,15Z,18Z,21Z)-TPA + ATP + CoA → (9Z,12Z,15Z,18Z,21Z)-tetracosapentaenoyl-CoA + AMP + PPi  (cytosol)
   Genes: ACSL1

2891. MAR00369_EXP_7, EC 6.2.1.3
   (9Z,12Z,15Z,18Z,21Z)-TPA + ATP + CoA → (9Z,12Z,15Z,18Z,21Z)-tetracosapentaenoyl-CoA + AMP + PPi  (cytosol)
   Genes: ACSL6

2892. MAR00369_EXP_8, EC 6.2.1.3
   (9Z,12Z,15Z,18Z,21Z)-TPA + ATP + CoA → (9Z,12Z,15Z,18Z,21Z)-tetracosapentaenoyl-CoA + AMP + PPi  (cytosol)
   Genes: ACSL5

2893. MAR02503_EXP_2, EC 1.3.1.93
   2-trans-9,12,15,18,21-all-cis-tetracosahexaenoyl-CoA + H+ + NADPH → (9Z,12Z,15Z,18Z,21Z)-tetracosapentaenoyl-CoA + NADP+  (cytosol)
   Genes: TECRL

2894. MAR02501_EXP_2, EC 4.2.1.134
   3(S)-hydroxy-tetracosa-9,12,15,18,21-all-cis-pentaenoyl-CoA → 2-trans-9,12,15,18,21-all-cis-tetracosahexaenoyl-CoA + H2O  (cytosol)
   Genes: HIGD2A

2895. MAR02501_EXP_3, EC 4.2.1.134
   3(S)-hydroxy-tetracosa-9,12,15,18,21-all-cis-pentaenoyl-CoA → 2-trans-9,12,15,18,21-all-cis-tetracosahexaenoyl-CoA + H2O  (cytosol)
   Genes: HACD1

2896. MAR02501_EXP_4, EC 4.2.1.134
   3(S)-hydroxy-tetracosa-9,12,15,18,21-all-cis-pentaenoyl-CoA → 2-trans-9,12,15,18,21-all-cis-tetracosahexaenoyl-CoA + H2O  (cytosol)
   Genes: HACD4

2897. MAR02501_EXP_5, EC 4.2.1.134
   3(S)-hydroxy-tetracosa-9,12,15,18,21-all-cis-pentaenoyl-CoA → 2-trans-9,12,15,18,21-all-cis-tetracosahexaenoyl-CoA + H2O  (cytosol)
   Genes: HACD2

2898. MAR00357_EXP_4, EC 6.2.1.3
   ATP + CoA + omega-3-arachidonic acid → (8Z,11Z,14Z,17Z)-eicosatetraenoyl-CoA + AMP + PPi  (cytosol)
   Genes: ACSBG2

2899. MAR00357_EXP_5, EC 6.2.1.3
   ATP + CoA + omega-3-arachidonic acid → (8Z,11Z,14Z,17Z)-eicosatetraenoyl-CoA + AMP + PPi  (cytosol)
   Genes: SLC27A2

2900. MAR00357_EXP_6, EC 6.2.1.3
   ATP + CoA + omega-3-arachidonic acid → (8Z,11Z,14Z,17Z)-eicosatetraenoyl-CoA + AMP + PPi  (cytosol)
   Genes: ACSL1

2901. MAR00357_EXP_7, EC 6.2.1.3
   ATP + CoA + omega-3-arachidonic acid → (8Z,11Z,14Z,17Z)-eicosatetraenoyl-CoA + AMP + PPi  (cytosol)
   Genes: ACSL6

2902. MAR00357_EXP_8, EC 6.2.1.3
   ATP + CoA + omega-3-arachidonic acid → (8Z,11Z,14Z,17Z)-eicosatetraenoyl-CoA + AMP + PPi  (cytosol)
   Genes: ACSL5

2903. MAR00421_EXP_3, EC 6.2.1.3
   (6Z,9Z,12Z,15Z,18Z)-TPA + ATP + CoA → (6Z,9Z,12Z,15Z,18Z)-tetracosapentaenoyl-CoA + AMP + PPi  (cytosol)
   Genes: ACSL3

2904. MAR00421_EXP_4, EC 6.2.1.3
   (6Z,9Z,12Z,15Z,18Z)-TPA + ATP + CoA → (6Z,9Z,12Z,15Z,18Z)-tetracosapentaenoyl-CoA + AMP + PPi  (cytosol)
   Genes: ACSBG2

2905. MAR00421_EXP_5, EC 6.2.1.3
   (6Z,9Z,12Z,15Z,18Z)-TPA + ATP + CoA → (6Z,9Z,12Z,15Z,18Z)-tetracosapentaenoyl-CoA + AMP + PPi  (cytosol)
   Genes: SLC27A2

2906. MAR00421_EXP_6, EC 6.2.1.3
   (6Z,9Z,12Z,15Z,18Z)-TPA + ATP + CoA → (6Z,9Z,12Z,15Z,18Z)-tetracosapentaenoyl-CoA + AMP + PPi  (cytosol)
   Genes: ACSL1

2907. MAR00421_EXP_7, EC 6.2.1.3
   (6Z,9Z,12Z,15Z,18Z)-TPA + ATP + CoA → (6Z,9Z,12Z,15Z,18Z)-tetracosapentaenoyl-CoA + AMP + PPi  (cytosol)
   Genes: ACSL6

2908. MAR00421_EXP_8, EC 6.2.1.3
   (6Z,9Z,12Z,15Z,18Z)-TPA + ATP + CoA → (6Z,9Z,12Z,15Z,18Z)-tetracosapentaenoyl-CoA + AMP + PPi  (cytosol)
   Genes: ACSL5

2909. MAR00417_EXP_3, EC 6.2.1.3
   (9Z,12Z,15Z,18Z)-TTA + ATP + CoA → (9Z,12Z,15Z,18Z)-tetracosatetraenoyl-CoA + AMP + PPi  (cytosol)
   Genes: ACSL3

2910. MAR00417_EXP_4, EC 6.2.1.3
   (9Z,12Z,15Z,18Z)-TTA + ATP + CoA → (9Z,12Z,15Z,18Z)-tetracosatetraenoyl-CoA + AMP + PPi  (cytosol)
   Genes: ACSBG2

2911. MAR00417_EXP_5, EC 6.2.1.3
   (9Z,12Z,15Z,18Z)-TTA + ATP + CoA → (9Z,12Z,15Z,18Z)-tetracosatetraenoyl-CoA + AMP + PPi  (cytosol)
   Genes: SLC27A2

2912. MAR00417_EXP_6, EC 6.2.1.3
   (9Z,12Z,15Z,18Z)-TTA + ATP + CoA → (9Z,12Z,15Z,18Z)-tetracosatetraenoyl-CoA + AMP + PPi  (cytosol)
   Genes: ACSL1

2913. MAR00417_EXP_7, EC 6.2.1.3
   (9Z,12Z,15Z,18Z)-TTA + ATP + CoA → (9Z,12Z,15Z,18Z)-tetracosatetraenoyl-CoA + AMP + PPi  (cytosol)
   Genes: ACSL6

2914. MAR00417_EXP_8, EC 6.2.1.3
   (9Z,12Z,15Z,18Z)-TTA + ATP + CoA → (9Z,12Z,15Z,18Z)-tetracosatetraenoyl-CoA + AMP + PPi  (cytosol)
   Genes: ACSL5

2915. MAR00377_EXP_3, EC 6.2.1.3
   ATP + CoA + DHA → (4Z,7Z,10Z,13Z,16Z,19Z)-docosahexaenoyl-CoA + AMP + PPi  (cytosol)
   Genes: ACSL3

2916. MAR00377_EXP_4, EC 6.2.1.3
   ATP + CoA + DHA → (4Z,7Z,10Z,13Z,16Z,19Z)-docosahexaenoyl-CoA + AMP + PPi  (cytosol)
   Genes: ACSBG2

2917. MAR00377_EXP_5, EC 6.2.1.3
   ATP + CoA + DHA → (4Z,7Z,10Z,13Z,16Z,19Z)-docosahexaenoyl-CoA + AMP + PPi  (cytosol)
   Genes: SLC27A2

2918. MAR00377_EXP_6, EC 6.2.1.3
   ATP + CoA + DHA → (4Z,7Z,10Z,13Z,16Z,19Z)-docosahexaenoyl-CoA + AMP + PPi  (cytosol)
   Genes: ACSL1

2919. MAR00377_EXP_7, EC 6.2.1.3
   ATP + CoA + DHA → (4Z,7Z,10Z,13Z,16Z,19Z)-docosahexaenoyl-CoA + AMP + PPi  (cytosol)
   Genes: ACSL6

2920. MAR00377_EXP_8, EC 6.2.1.3
   ATP + CoA + DHA → (4Z,7Z,10Z,13Z,16Z,19Z)-docosahexaenoyl-CoA + AMP + PPi  (cytosol)
   Genes: ACSL5

2921. (reversible)
   DHA + O2- → 7-peroxy-docosahexaenoate + H+  (cytosol)

2922. MAR01403
   7-peroxy-docosahexaenoate + H+ → DHA + O2-  (cytosol)

2923. (reversible)
   DHA + O2- → 8-peroxy-docosahexaenoate + H+  (cytosol)

2924. MAR01404
   8-peroxy-docosahexaenoate + H+ → DHA + O2-  (cytosol)

2925. MAR01405
   DHA + O2- → 10-peroxy-docosahexaenoate + H+  (cytosol)

2926. (reversible)
   DHA + O2- → 11-peroxy-docosahexaenoate + H+  (cytosol)

2927. MAR01406
   11-peroxy-docosahexaenoate + H+ → DHA + O2-  (cytosol)

2928. (reversible)
   DHA + O2- → 14-peroxy-docosahexaenoate + H+  (cytosol)

2929. MAR01407
   14-peroxy-docosahexaenoate + H+ → DHA + O2-  (cytosol)

2930. (reversible)
   DHA + O2- → 16-peroxy-docosahexaenoate + H+  (cytosol)

2931. MAR01408
   16-peroxy-docosahexaenoate + H+ → DHA + O2-  (cytosol)

2932. (reversible)
   DHA + O2- → 17-peroxy-docosahexaenoate + H+  (cytosol)

2933. MAR01409
   17-peroxy-docosahexaenoate + H+ → DHA + O2-  (cytosol)

2934. MAR01410
   2 DHA + 3 O2 → 11-peroxy-docosahexaenoate + 4-hydroperoxy-H4-neuroprostane + H+  (cytosol)

2935. MAR01418
   4-hydroperoxy-H4-neuroprostane + 2 H+ → 4-hydroxy-D4-neuroprostane + H2O  (cytosol)

2936. (reversible)
   4-hydroxy-D4-neuroprostane + H2O → 4-hydroperoxy-H4-neuroprostane + 2 H+  (cytosol)

2937. MAR01419
   4-hydroperoxy-H4-neuroprostane + 2 H+ → 4-hydroxy-E4-neuroprostane + H2O  (cytosol)

2938. (reversible)
   4-hydroxy-E4-neuroprostane + H2O → 4-hydroperoxy-H4-neuroprostane + 2 H+  (cytosol)

2939. MAR01411
   2 DHA + 3 O2 → 11-peroxy-docosahexaenoate + 7-hydroperoxy-H4-neuroprostane + H+  (cytosol)

2940. MAR01412
   2 DHA + 3 O2 → 10-hydroperoxy-H4-neuroprostane + 14-peroxy-docosahexaenoate + H+  (cytosol)

2941. MAR01413
   2 DHA + 3 O2 → 11-hydroperoxy-H4-neuroprostane + 7-peroxy-docosahexaenoate + H+  (cytosol)

2942. MAR01414
   2 DHA + 3 O2 → 13-hydroperoxy-H4-neuroprostane + 17-peroxy-docosahexaenoate + H+  (cytosol)

2943. MAR01427
   13-hydroperoxy-H4-neuroprostane + 2 H+ → 13-hydroxy-D4-neuroprostane + H2O  (cytosol)

2944. (reversible)
   13-hydroxy-D4-neuroprostane + H2O → 13-hydroperoxy-H4-neuroprostane + 2 H+  (cytosol)

2945. MAR01416
   2 DHA + 3 O2 → 14-peroxy-docosahexaenoate + 17-hydroperoxy-H4-neuroprostane + H+  (cytosol)

2946. MAR01430
   17-hydroperoxy-H4-neuroprostane + 2 H+ → 17-hydroxy-E4-neuroprostane + H2O  (cytosol)